# Biosynthesis of nucleotide sugars - Pseudoxanthomonas koreensis
KEGG pathway pkq01250
Organism: Pseudoxanthomonas koreensis (Prokaryotes > Bacteria > other Gammaproteobacteria > Pseudoxanthomonas)
The steps and any description are KEGG's general ones. This genome's genes are matched to them by orthology.
Only part of this genome's gene assignments is listed here.
Class: Pathway map

UDP-MurNAc biosynthesis, Fru-6P => UDP-MurNAc (module M00995, complete in this genome):
1. D-Fructose 6-phosphate => D-Glucosamine 6-phosphate. L-Glutamine + D-Fructose 6-phosphate <=> L-Glutamate + D-Glucosamine 6-phosphate (R00768, EC 2.6.1.16). Catalysed by glutamine---fructose-6-phosphate transaminase (isomerizing): glmS (ACEJ41_01495).
2. D-Glucosamine 6-phosphate => alpha-D-Glucosamine 1-phosphate. Reaction R02060.
3. alpha-D-Glucosamine 1-phosphate => N-Acetyl-alpha-D-glucosamine 1-phosphate. Acetyl-CoA + alpha-D-Glucosamine 1-phosphate <=> CoA + N-Acetyl-alpha-D-glucosamine 1-phosphate (R05332, EC 2.3.1.157). Catalysed by bifunctional UDP-N-acetylglucosamine pyrophosphorylase / glucosamine-1-phosphate N-acetyltransferase: glmU (ACEJ41_01450).
4. N-Acetyl-alpha-D-glucosamine 1-phosphate => UDP-N-acetyl-alpha-D-glucosamine. UTP + N-Acetyl-alpha-D-glucosamine 1-phosphate <=> Diphosphate + UDP-N-acetyl-alpha-D-glucosamine (R00416, EC 2.7.7.23). Catalysed by bifunctional UDP-N-acetylglucosamine pyrophosphorylase / glucosamine-1-phosphate N-acetyltransferase: glmU.
5. UDP-N-acetyl-alpha-D-glucosamine => UDP-N-acetyl-3-(1-carboxyvinyl)-D-glucosamine. Phosphoenolpyruvate + UDP-N-acetyl-alpha-D-glucosamine <=> UDP-N-acetyl-3-(1-carboxyvinyl)-D-glucosamine + Orthophosphate (R00660, EC 2.5.1.7). Catalysed by UDP-N-acetylglucosamine 1-carboxyvinyltransferase: murA (ACEJ41_04115).
6. UDP-N-acetyl-3-(1-carboxyvinyl)-D-glucosamine => UDP-N-acetylmuramate. UDP-N-acetylmuramate + NAD+ <=> UDP-N-acetyl-3-(1-carboxyvinyl)-D-glucosamine + NADH + H+ (R03191, EC 1.3.1.98). Catalysed by UDP-N-acetylmuramate dehydrogenase: murB (ACEJ41_05345). Alternatively: UDP-N-acetylmuramate + NADP+ <=> UDP-N-acetyl-3-(1-carboxyvinyl)-D-glucosamine + NADPH + H+ (R03192, EC 1.3.1.98). Catalysed by UDP-N-acetylmuramate dehydrogenase: murB.

dTDP-L-Rha biosynthesis, Glc-1P => dTDP-L-Rha (module M00793, complete in this genome):
1. D-Glucose 1-phosphate => dTDP-glucose. dTTP + D-Glucose 1-phosphate <=> Diphosphate + dTDP-glucose (R02328, EC 2.7.7.24). Catalysed by glucose-1-phosphate thymidylyltransferase: rfbA (ACEJ41_09930).
2. dTDP-glucose => dTDP-4-oxo-6-deoxy-D-glucose. dTDP-glucose <=> dTDP-4-oxo-6-deoxy-D-glucose + H2O (R06513, EC 4.2.1.46). Catalysed by dTDP-glucose 4,6-dehydratase: rfbB (ACEJ41_09935).
3. dTDP-4-oxo-6-deoxy-D-glucose <=> dTDP-4-dehydro-beta-L-rhamnose (R06514, EC 5.1.3.13). Catalysed by dTDP-4-dehydrorhamnose 3,5-epimerase: rfbC (ACEJ41_09925).
4. dTDP-4-dehydro-beta-L-rhamnose => dTDP-L-rhamnose. dTDP-L-rhamnose + NADP+ <=> dTDP-4-dehydro-beta-L-rhamnose + NADPH + H+ (R02777, EC 1.1.1.133). Catalysed by dTDP-4-dehydrorhamnose reductase: rfbD (ACEJ41_09920).

CMP-KDO biosynthesis, ribulose-5P => CMP-KDO (module M00063, complete in this genome):
1. D-Ribulose 5-phosphate => D-Arabinose 5-phosphate. Reaction R01530.
2. D-Arabinose 5-phosphate => 3-Deoxy-D-manno-octulosonate 8-phosphate. 3-Deoxy-D-manno-octulosonate 8-phosphate + Orthophosphate <=> Phosphoenolpyruvate + D-Arabinose 5-phosphate + H2O (R03254, EC 2.5.1.55). Catalysed by 2-dehydro-3-deoxyphosphooctonate aldolase (KDO 8-P synthase): kdsA (ACEJ41_09530).
3. 3-Deoxy-D-manno-octulosonate 8-phosphate => 3-Deoxy-D-manno-octulosonate. Reaction R03350.
4. 3-Deoxy-D-manno-octulosonate => CMP-3-deoxy-D-manno-octulosonate. CTP + 3-Deoxy-D-manno-octulosonate <=> Diphosphate + CMP-3-deoxy-D-manno-octulosonate (R03351, EC 2.7.7.38). Catalysed by 3-deoxy-manno-octulosonate cytidylyltransferase (CMP-KDO synthetase): kdsB (ACEJ41_05655).

UDP-GlcA/GalA biosynthesis, UDP-Glc => UDP-GlcA => UDP-GalA (module M00999, complete in this genome):
1. UDP-glucose => UDP-glucuronate. UDP-glucose + H2O + 2 NAD+ <=> UDP-glucuronate + 2 NADH + 2 H+ (R00286, EC 1.1.1.22). Catalysed by UDPglucose 6-dehydrogenase: ACEJ41_04810.
2. UDP-glucuronate <=> UDP-D-galacturonate (R01385, EC 5.1.3.6). Catalysed by UDP-glucuronate 4-epimerase: ACEJ41_11385.

UDP-MurNAc biosynthesis, anhMurNAc => UDP-MurNAc (module M00996, complete in this genome):
1. 1,6-Anhydro-N-acetyl-beta-muramate => N-Acetylmuramic acid 6-phosphate. Reaction R12755.
2. N-Acetylmuramic acid 6-phosphate => N-Acetylmuramate. N-Acetylmuramic acid 6-phosphate + H2O <=> N-Acetylmuramate + Orthophosphate (R11785, EC 3.1.3.105). Catalysed by N-acetyl-D-muramate 6-phosphate phosphatase: gph (ACEJ41_04700).
3. N-Acetylmuramate => N-Acetylmuramic acid alpha-1-phosphate. Reaction R11024.
4. N-Acetylmuramic acid alpha-1-phosphate => UDP-N-acetylmuramate. N-Acetylmuramic acid alpha-1-phosphate + UTP <=> UDP-N-acetylmuramate + Diphosphate (R11025, EC 2.7.7.99). Catalysed by N-acetyl-alpha-D-muramate 1-phosphate uridylyltransferase: murU (ACEJ41_04160).

GDP-Man biosynthesis, Fru-6P => GDP-Man (module M01000, complete in this genome):
1. D-Fructose 6-phosphate <=> D-Mannose 6-phosphate. D-Mannose 6-phosphate <=> D-Fructose 6-phosphate (R00772, EC 5.3.1.8). Catalysed by mannose-1-phosphate guanylyltransferase / mannose-6-phosphate isomerase: ACEJ41_04170.
2. D-Mannose 6-phosphate => D-Mannose 1-phosphate. Reaction R01818.
3. D-Mannose 1-phosphate => GDP-mannose. GTP + D-Mannose 1-phosphate <=> Diphosphate + GDP-mannose (R00885, EC 2.7.7.13). Catalysed by mannose-1-phosphate guanylyltransferase / mannose-6-phosphate isomerase: ACEJ41_04170.

UDP-GalNAcA biosynthesis, UDP-GlcNAc => UDP-GalNAcA (module M01036, partly present):
1. UDP-N-acetyl-alpha-D-glucosamine => UDP-N-acetyl-2-amino-2-deoxy-D-glucuronate. UDP-N-acetyl-alpha-D-glucosamine + 2 NAD+ + H2O <=> UDP-N-acetyl-2-amino-2-deoxy-D-glucuronate + 2 NADH + 2 H+ (R00421, EC 1.1.1.136). Catalysed by UDP-N-acetyl-D-glucosamine/UDP-N-acetyl-D-galactosamine dehydrogenase: tviB (ACEJ41_11380).
2. UDP-N-acetyl-2-amino-2-deoxy-D-glucuronate <=> UDP-N-acetyl-D-galactosaminuronic acid. Reaction R08706.
3. From the substrate of step 1: UDP-N-acetyl-alpha-D-glucosamine <=> UDP-N-acetyl-D-galactosamine. Reaction R00418.
4. UDP-N-acetyl-D-galactosamine => UDP-N-acetyl-D-galactosaminuronic acid. UDP-N-acetyl-D-galactosamine + 2 NAD+ + H2O <=> UDP-N-acetyl-D-galactosaminuronic acid + 2 NADH + 2 H+ (R06894, EC 1.1.1.-). Catalysed by UDP-N-acetyl-D-glucosamine/UDP-N-acetyl-D-galactosamine dehydrogenase: tviB.

Further reactions:
* D-Glucose 1-phosphate => UDP-glucose. UTP + D-Glucose 1-phosphate <=> Diphosphate + UDP-glucose (R00289, EC 2.7.7.9). Catalysed by UTP--glucose-1-phosphate uridylyltransferase: galU (ACEJ41_06985).
* alpha-D-Glucose 6-phosphate <=> D-Fructose 6-phosphate (R13199, EC 5.3.1.9). Catalysed by glucose-6-phosphate isomerase: pgi (ACEJ41_04030).

Modules complete in this genome:
* CMP-KDO biosynthesis, ribulose-5P => CMP-KDO (M00063)
* UDP-Glc biosynthesis, Glc => UDP-Glc (M00549)
* dTDP-L-Rha biosynthesis, Glc-1P => dTDP-L-Rha (M00793)
* UDP-GlcNAc biosynthesis, prokaryotes, Fru-6P => UDP-GlcNAc (M00909)
* UDP-MurNAc biosynthesis, Fru-6P => UDP-MurNAc (M00995)
* UDP-GlcA/GalA biosynthesis, UDP-Glc => UDP-GlcA => UDP-GalA (M00999)
* UDP-MurNAc biosynthesis, anhMurNAc => UDP-MurNAc (M00996)
* GDP-Man biosynthesis, Fru-6P => GDP-Man (M01000)
